Membrane Lipid Metabolism in an organism or community that the file does not name
Subsystem of P3_B3 (Mvgnu/glyclact), a genome-scale metabolic model of an organism or community that the file does not name. It holds 53 reactions and 15 genes.
The model file names no subsystems; reactions are grouped by the subsystem or pathway that their identifiers have in BiGG, VMH, KEGG or MetaCyc, so a group may be only a fragment of its pathway.

reaction | equation | compartment | EC | gene rule | PMID
ACOAD8f: Acyl-CoA dehydrogenase (octadecanoyl-CoA) | FAD + Stearoyl-CoA (n-C18:0CoA) <-> FADH2 + Trans-Octadec-2-enoyl-CoA | cytosol | - | KONNABIK_04247 | -
CTECOAI8: 3-cis-2-trans-enoyl-CoA isomerase | Octadecenoyl-CoA (n-C18:1CoA) <-> Trans-Octadec-2-enoyl-CoA | cytosol | 5.3.3.8 | KONNABIK_00649 or KONNABIK_03980 | -
ECOAH8: 3-hydroxyacyl-CoA dehydratase (3-hydroxyoctadecanoyl-CoA) | (S)-3-Hydroxyoctadecanoyl-CoA <-> H2O + Trans-Octadec-2-enoyl-CoA | cytosol | 4.2.1.134, 4.2.1.17 | KONNABIK_00022 or KONNABIK_00649 or KONNABIK_03980 | -
CTECOAI6: 3-cis-2-trans-enoyl-CoA isomerase | Tetradecenoyl-CoA (n-C14:1CoA) <-> Trans-Tetradec-2-enoyl-CoA | cytosol | 5.3.3.8 | KONNABIK_00649 or KONNABIK_03980 | -
ACOAD6f: Acyl-CoA dehydrogenase (tetradecanoyl-CoA) | FAD + Tetradecanoyl-CoA (n-C14:0CoA) <-> FADH2 + Trans-Tetradec-2-enoyl-CoA | cytosol | 1.3.3.6, 1.3.8.7, 1.3.8.8, 1.3.8.9, 1.3.99.-, 1.3.99.3 | KONNABIK_04247 | -
ECOAH6: 3-hydroxyacyl-CoA dehydratase (3-hydroxytetradecanoyl-CoA) | (S)-3-Hydroxytetradecanoyl-CoA <-> H2O + Trans-Tetradec-2-enoyl-CoA | cytosol | 4.2.1.17, 4.2.1.74 | KONNABIK_00022 or KONNABIK_00649 or KONNABIK_03980 | -
CTECOAI7: 3-cis-2-trans-enoyl-CoA isomerase | Hexadecenoyl-CoA (n-C16:1CoA) <-> Trans-Hexadec-2-enoyl-CoA | cytosol | 5.3.3.8 | KONNABIK_00649 or KONNABIK_03980 | -
ACOAD7f: Acyl-CoA dehydrogenase (hexadecanoyl-CoA) | FAD + Palmitoyl-CoA (n-C16:0CoA) <-> FADH2 + Trans-Hexadec-2-enoyl-CoA | cytosol | 1.3.3.6, 1.3.8.7, 1.3.8.8, 1.3.8.9, 1.3.99.-, 1.3.99.3 | KONNABIK_04247 | -
ECOAH7: 3-hydroxyacyl-CoA dehydratase (3-hydroxyhexadecanoyl-CoA) | (S)-3-Hydroxyhexadecanoyl-CoA <-> H2O + Trans-Hexadec-2-enoyl-CoA | cytosol | 4.2.1.17, 4.2.1.74 | KONNABIK_00022 or KONNABIK_00649 or KONNABIK_03980 | -
VECOAH: 3-hydroxyacyl-CoA dehydratase (3-hydroxypentanoyl-CoA) | 3-Hydroxypentoyl-CoA <-> H2O + Pent-2-enoyl-CoA | cytosol | - | KONNABIK_00649 | -
ACACT10: 3-ketoacyl-CoA thiolase | 3-Oxododecanoyl-CoA + CoA -> Acetyl-CoA + Decanoyl-CoA (n-C10:0CoA) | cytosol | - | KONNABIK_00021 or KONNABIK_03981 | -
ACACT1r: Acetyl-CoA C-acetyltransferase | 2 Acetyl-CoA <-> Acetoacetyl-CoA + CoA | cytosol | 2.3.1.9 | KONNABIK_00021 or KONNABIK_02485 or KONNABIK_03981 | -
HACD1: 3-hydroxyacyl-CoA dehydrogenase (acetoacetyl-CoA) | Acetoacetyl-CoA + H+ + NADH <-> (S)-3-Hydroxybutanoyl-CoA + NAD+ | cytosol | 1.1.1.35 | KONNABIK_00022 or KONNABIK_03980 | -
ECOAH1: 3-hydroxyacyl-CoA dehydratase (3-hydroxybutanoyl-CoA) | (S)-3-Hydroxybutanoyl-CoA <-> Crotonoyl-CoA + H2O | cytosol | 4.2.1.150, 4.2.1.17, 4.2.1.55 | KONNABIK_00022 or KONNABIK_00649 or KONNABIK_03980 | -
HACD1i: 3-hydroxyacyl-CoA dehydrogenase (acetoacetyl-CoA) | (S)-3-Hydroxybutanoyl-CoA + NAD+ -> Acetoacetyl-CoA + H+ + NADH | cytosol | 1.1.1.35 | KONNABIK_00022 or KONNABIK_03980 | -
KAT1: 3-ketoacyl-CoA thiolase | Acetoacetyl-CoA + CoA -> 2 Acetyl-CoA | cytosol | 2.3.1.9 | KONNABIK_00021 or KONNABIK_03981 | -
ACACT2r: Acetyl-CoA C-acyltransferase (butanoyl-CoA) (r) | Acetyl-CoA + Butanoyl-CoA <-> 3-Oxohexanoyl-CoA + CoA | cytosol | 2.3.1.16, 2.3.1.9 | KONNABIK_00021 or KONNABIK_03981 | -
ACACT11: 3-ketoacyl-CoA thiolase | 3-Oxohexanoyl-CoA + CoA -> Acetyl-CoA + Butanoyl-CoA | cytosol | - | KONNABIK_00021 or KONNABIK_03981 | -
ACACT3r: Acetyl-CoA C-acyltransferase (hexanoyl-CoA) (r) | Acetyl-CoA + Hexanoyl-CoA (n-C6:0CoA) <-> 3-Oxooctanoyl-CoA + CoA | cytosol | 2.3.1.9 | KONNABIK_00021 or KONNABIK_03981 | -
ACACT8: 3-ketoacyl-CoA thiolase | 3-Oxooctanoyl-CoA + CoA -> Acetyl-CoA + Hexanoyl-CoA (n-C6:0CoA) | cytosol | - | KONNABIK_00021 or KONNABIK_03981 | -
ACACT4r: Acetyl-CoA C-acyltransferase (octanoyl-CoA) (r) | Acetyl-CoA + Octanoyl-CoA (n-C8:0CoA) <-> 3-Oxodecanoyl-CoA + CoA | cytosol | 2.3.1.16, 2.3.1.9 | KONNABIK_00021 or KONNABIK_03981 | -
ACACT13: 3-ketoacyl-CoA thiolase | 3-Oxodecanoyl-CoA + CoA -> Acetyl-CoA + Octanoyl-CoA (n-C8:0CoA) | cytosol | - | KONNABIK_00021 or KONNABIK_03981 | -
ACACT5r: Acetyl-CoA C-acyltransferase (decanoyl-CoA) (r) | Acetyl-CoA + Decanoyl-CoA (n-C10:0CoA) <-> 3-Oxododecanoyl-CoA + CoA | cytosol | 2.3.1.9 | KONNABIK_00021 or KONNABIK_03981 | -
HACD5: 3-hydroxyacyl-CoA dehydrogenase (3-oxododecanoyl-CoA) | 3-Oxododecanoyl-CoA + H+ + NADH <-> (S)-3-Hydroxydodecanoyl-CoA + NAD+ | cytosol | 1.1.1.211, 1.1.1.35 | KONNABIK_00022 or KONNABIK_03980 | -
ECOAH5: 3-hydroxyacyl-CoA dehydratase (3-hydroxydodecanoyl-CoA) | (S)-3-Hydroxydodecanoyl-CoA <-> Trans-Dodec-2-enoyl-CoA + H2O | cytosol | 4.2.1.17, 4.2.1.74 | KONNABIK_00022 or KONNABIK_00649 or KONNABIK_03980 | -
ACOAD5f: Acyl-CoA dehydrogenase (dodecanoyl-CoA) | Dodecanoyl-CoA (n-C12:0CoA) + FAD <-> Trans-Dodec-2-enoyl-CoA + FADH2 | cytosol | 1.3.3.6, 1.3.8.7, 1.3.8.8, 1.3.99.-, 1.3.99.3 | KONNABIK_04247 | -
HACD5i: 3-hydroxyacyl-CoA dehydrogenase (3-oxododecanoyl-CoA) | (S)-3-Hydroxydodecanoyl-CoA + NAD+ -> 3-Oxododecanoyl-CoA + H+ + NADH | cytosol | 1.1.1.211, 1.1.1.35 | KONNABIK_00022 or KONNABIK_03980 | -
ACACT6r: Acetyl-CoA C-acyltransferase (dodecanoyl-CoA) (r) | Acetyl-CoA + Dodecanoyl-CoA (n-C12:0CoA) <-> 3-Oxotetradecanoyl-CoA + CoA | cytosol | 2.3.1.16, 2.3.1.9 | KONNABIK_00021 or KONNABIK_03981 | -
ACACT9: 3-ketoacyl-CoA thiolase | 3-Oxotetradecanoyl-CoA + CoA -> Acetyl-CoA + Dodecanoyl-CoA (n-C12:0CoA) | cytosol | - | KONNABIK_00021 or KONNABIK_03981 | -
ACACT7r: Acetyl-CoA C-acyltransferase (tetradecanoyl-CoA) (r) | Acetyl-CoA + Tetradecanoyl-CoA (n-C14:0CoA) <-> 3-Oxohexadecanoyl-CoA + CoA | cytosol | 2.3.1.155, 2.3.1.16, 2.3.1.9 | KONNABIK_00021 or KONNABIK_03981 | -
ACACT12: 3-ketoacyl-CoA thiolase | 3-Oxohexadecanoyl-CoA + CoA -> Acetyl-CoA + Tetradecanoyl-CoA (n-C14:0CoA) | cytosol | - | KONNABIK_00021 or KONNABIK_03981 | -
ACACT8r: Acetyl-CoA acyltransferase (hexadecanoyl-CoA), (r) | 3-Oxooctadecanoyl-CoA + CoA <-> Acetyl-CoA + Palmitoyl-CoA (n-C16:0CoA) | cytosol | - | KONNABIK_00021 or KONNABIK_03981 | -
ACCOAC: Acetyl-CoA carboxylase | Acetyl-CoA + ATP + Bicarbonate -> ADP + H+ + Malonyl CoA + Phosphate | cytosol | 6.4.1.2 | (KONNABIK_00938 and KONNABIK_02026 and KONNABIK_02027) or (KONNABIK_00039 and KONNABIK_00938 and KONNABIK_02026 and KONNABIK_02027) | -
MCOATA: Malonyl-CoA-ACP transacylase | Acyl carrier protein + Malonyl CoA <-> CoA + Malonyl-[acyl-carrier protein] | cytosol | 2.3.1.-, 2.3.1.0, 2.3.1.39, 2.3.1.85, 2.3.1.86 | KONNABIK_02240 or KONNABIK_02879 or KONNABIK_02992 or (KONNABIK_02240 and KONNABIK_02242) | -
HACD7: 3-hydroxyacyl-CoA dehydrogenase (3-oxohexadecanoyl-CoA) | 3-Oxohexadecanoyl-CoA + H+ + NADH <-> (S)-3-Hydroxyhexadecanoyl-CoA + NAD+ | cytosol | 1.1.1.211, 1.1.1.35 | KONNABIK_00022 or KONNABIK_03980 | -
HACD7i: 3-hydroxyacyl-CoA dehydrogenase (3-oxohexadecanoyl-CoA) | (S)-3-Hydroxyhexadecanoyl-CoA + NAD+ -> 3-Oxohexadecanoyl-CoA + H+ + NADH | cytosol | 1.1.1.211, 1.1.1.35 | KONNABIK_00022 or KONNABIK_03980 | -
HACD6: 3-hydroxyacyl-CoA dehydrogenase (3-oxotetradecanoyl-CoA) | 3-Oxotetradecanoyl-CoA + H+ + NADH <-> (S)-3-Hydroxytetradecanoyl-CoA + NAD+ | cytosol | 1.1.1.211, 1.1.1.35 | KONNABIK_00022 or KONNABIK_03980 | -
HACD6i: 3-hydroxyacyl-CoA dehydrogenase (3-oxotetradecanoyl-CoA) | (S)-3-Hydroxytetradecanoyl-CoA + NAD+ -> 3-Oxotetradecanoyl-CoA + H+ + NADH | cytosol | 1.1.1.211, 1.1.1.35 | KONNABIK_00022 or KONNABIK_03980 | -
ACOAD3f: Acyl-CoA dehydrogenase (octanoyl-CoA) | FAD + Octanoyl-CoA (n-C8:0CoA) <-> FADH2 + Trans-Oct-2-enoyl-CoA | cytosol | 1.3.3.6, 1.3.8.7, 1.3.8.8, 1.3.99.-, 1.3.99.3 | KONNABIK_04247 | -
ECOAH3: 3-hydroxyacyl-CoA dehydratase (3-hydroxyoctanoyl-CoA) | (S)-3-Hydroxyoctanoyl-CoA <-> H2O + Trans-Oct-2-enoyl-CoA | cytosol | 4.2.1.17, 4.2.1.74 | KONNABIK_00022 or KONNABIK_00649 or KONNABIK_03980 | -
HACD4: 3-hydroxyacyl-CoA dehydrogenase (3-oxodecanoyl-CoA) | 3-Oxodecanoyl-CoA + H+ + NADH <-> (S)-3-Hydroxydecanoyl-CoA + NAD+ | cytosol | 1.1.1.211, 1.1.1.35 | KONNABIK_00022 or KONNABIK_03980 | -
ECOAH4: 3-hydroxyacyl-CoA dehydratase (3-hydroxydecanoyl-CoA) | (S)-3-Hydroxydecanoyl-CoA <-> Trans-Dec-2-enoyl-CoA + H2O | cytosol | 4.2.1.17, 4.2.1.74 | KONNABIK_00022 or KONNABIK_00649 or KONNABIK_03980 | -
ACOAD4f: Acyl-CoA dehydrogenase (decanoyl-CoA) | Decanoyl-CoA (n-C10:0CoA) + FAD <-> Trans-Dec-2-enoyl-CoA + FADH2 | cytosol | 1.3.99.3 | KONNABIK_04247 | -
HACD4i: 3-hydroxyacyl-CoA dehydrogenase (3-oxodecanoyl-CoA) | (S)-3-Hydroxydecanoyl-CoA + NAD+ -> 3-Oxodecanoyl-CoA + H+ + NADH | cytosol | 1.1.1.211, 1.1.1.35 | KONNABIK_00022 or KONNABIK_03980 | -
ACOAD2f: Acyl-CoA dehydrogenase (hexanoyl-CoA) | FAD + Hexanoyl-CoA (n-C6:0CoA) <-> FADH2 + Trans-Hex-2-enoyl-CoA | cytosol | 1.3.99.3 | KONNABIK_04247 | -
ECOAH2: 3-hydroxyacyl-CoA dehydratase (3-hydroxyhexanoyl-CoA) | (S)-3-Hydroxyhexanoyl-CoA <-> H2O + Trans-Hex-2-enoyl-CoA | cytosol | 4.2.1.17, 4.2.1.74 | KONNABIK_00022 or KONNABIK_00649 or KONNABIK_03980 | -
HACD3: 3-hydroxyacyl-CoA dehydrogenase (3-oxooctanoyl-CoA) | 3-Oxooctanoyl-CoA + H+ + NADH <-> (S)-3-Hydroxyoctanoyl-CoA + NAD+ | cytosol | 1.1.1.211, 1.1.1.35 | KONNABIK_00022 or KONNABIK_03980 | -
HACD3i: 3-hydroxyacyl-CoA dehydrogenase (3-oxooctanoyl-CoA) | (S)-3-Hydroxyoctanoyl-CoA + NAD+ -> 3-Oxooctanoyl-CoA + H+ + NADH | cytosol | 1.1.1.211, 1.1.1.35 | KONNABIK_00022 or KONNABIK_03980 | -
ACOAD1f: Acyl-CoA dehydrogenase (butanoyl-CoA) | Butanoyl-CoA + FAD -> Crotonoyl-CoA + FADH2 | cytosol | 1.3.3.6, 1.3.8.1, 1.3.8.7, 1.3.99.-, 1.3.99.3 | KONNABIK_04247 | -
HACD2: 3-hydroxyacyl-CoA dehydrogenase (3-oxohexanoyl-CoA) | 3-Oxohexanoyl-CoA + H+ + NADH <-> (S)-3-Hydroxyhexanoyl-CoA + NAD+ | cytosol | 1.1.1.211, 1.1.1.35 | KONNABIK_00022 or KONNABIK_03980 | -
HACD2i: 3-hydroxyacyl-CoA dehydrogenase (3-oxohexanoyl-CoA) | (S)-3-Hydroxyhexanoyl-CoA + NAD+ -> 3-Oxohexanoyl-CoA + H+ + NADH | cytosol | 1.1.1.211, 1.1.1.35 | KONNABIK_00022 or KONNABIK_03980 | -
HACD8: 3-hydroxyacyl-CoA dehydrogenase (3-oxooctadecanoyl-CoA), peroxisomal | 3-Oxooctadecanoyl-CoA + H+ + NADH <-> (S)-3-Hydroxyoctadecanoyl-CoA + NAD+ | cytosol | 1.1.1.35 | KONNABIK_00022 or KONNABIK_03980 | -
HACD8i: 3-hydroxyacyl-CoA dehydrogenase (3-oxooctadecanoyl-CoA) | (S)-3-Hydroxyoctadecanoyl-CoA + NAD+ -> 3-Oxooctadecanoyl-CoA + H+ + NADH | cytosol | 1.1.1.35 | KONNABIK_00022 or KONNABIK_03980 | -